Fatty acid metabolism - Pseudomonas aeruginosa DK2
KEGG pathway pdk01212
Organism: Pseudomonas aeruginosa DK2 (Prokaryotes > Bacteria > other Gammaproteobacteria > Pseudomonas)
The steps and any description are KEGG's general ones. This genome's genes are matched to them by orthology.
Class: Pathway map

## Fatty acid biosynthesis, elongation (module M00083, complete in this genome)
1. Acetyl-[acyl-carrier protein] + Malonyl-[acyl-carrier protein] => Acetoacetyl-[acp]. Acetyl-[acyl-carrier protein] + Malonyl-[acyl-carrier protein] <=> Acetoacetyl-[acp] + CO2 + Acyl-carrier protein (R04355, EC 2.3.1.179, 2.3.1.41). Catalysed by 3-oxoacyl-[acyl-carrier-protein] synthase I: PADK2_00510, PADK2_17665; 3-oxoacyl-[acyl-carrier-protein] synthase II: PADK2_09530, PADK2_18795.
2. Acetoacetyl-[acp] => (3R)-3-Hydroxybutanoyl-[acyl-carrier protein]. (3R)-3-Hydroxybutanoyl-[acyl-carrier protein] + NADP+ <=> Acetoacetyl-[acp] + NADPH + H+ (R04533, EC 1.1.1.100). Catalysed by 3-oxoacyl-[acyl-carrier protein] reductase: fabG (PADK2_00915), PADK2_03880, fabG (PADK2_09520), PADK2_18375, fabG (PADK2_22870), fabG (PADK2_25405), PADK2_29360.
3. (3R)-3-Hydroxybutanoyl-[acyl-carrier protein] => But-2-enoyl-[acyl-carrier protein]. (3R)-3-Hydroxybutanoyl-[acyl-carrier protein] <=> But-2-enoyl-[acyl-carrier protein] + H2O (R04428, EC 4.2.1.59). Catalysed by 3-hydroxyacyl-[acyl-carrier protein] dehydratase / trans-2-decenoyl-[acyl-carrier protein] isomerase: PADK2_17660; 3-hydroxyacyl-[acyl-carrier-protein] dehydratase: fabZ (PADK2_06115).
4. But-2-enoyl-[acyl-carrier protein] => Butyryl-[acp]. Butyryl-[acp] + NAD+ <=> But-2-enoyl-[acyl-carrier protein] + NADH + H+ (R04429, EC 1.3.1.9). Catalysed by enoyl-[acyl-carrier protein] reductase I: PADK2_16635; enoyl-[acyl-carrier protein] reductase / trans-2-enoyl-CoA reductase (NAD+): PADK2_09605. Alternatively: Butyryl-[acp] + NADP+ <=> But-2-enoyl-[acyl-carrier protein] + NADPH + H+ (R04430, EC 1.3.1.10). Catalysed by enoyl-[acyl-carrier protein] reductase I: PADK2_16635.
5. Butyryl-[acp] + Malonyl-[acyl-carrier protein] => 3-Oxohexanoyl-[acp]. Butyryl-[acp] + Malonyl-[acyl-carrier protein] <=> 3-Oxohexanoyl-[acp] + CO2 + Acyl-carrier protein (R04952, EC 2.3.1.179, 2.3.1.41). Catalysed by 3-oxoacyl-[acyl-carrier-protein] synthase I: PADK2_00510, PADK2_17665; 3-oxoacyl-[acyl-carrier-protein] synthase II: PADK2_09530, PADK2_18795.
6. 3-Oxohexanoyl-[acp] => (3R)-3-Hydroxyhexanoyl-[acyl-carrier protein]. (3R)-3-Hydroxyhexanoyl-[acyl-carrier protein] + NADP+ <=> 3-Oxohexanoyl-[acp] + NADPH + H+ (R04953, EC 1.1.1.100). Catalysed by 3-oxoacyl-[acyl-carrier protein] reductase: fabG, PADK2_03880, PADK2_18375, PADK2_29360.
7. (3R)-3-Hydroxyhexanoyl-[acyl-carrier protein] => trans-Hex-2-enoyl-[acp]. (3R)-3-Hydroxyhexanoyl-[acyl-carrier protein] <=> trans-Hex-2-enoyl-[acp] + H2O (R04954, EC 4.2.1.59). Catalysed by 3-hydroxyacyl-[acyl-carrier protein] dehydratase / trans-2-decenoyl-[acyl-carrier protein] isomerase: PADK2_17660; 3-hydroxyacyl-[acyl-carrier-protein] dehydratase: fabZ.
8. trans-Hex-2-enoyl-[acp] => Hexanoyl-[acp]. Hexanoyl-[acp] + NAD+ <=> trans-Hex-2-enoyl-[acp] + NADH + H+ (R04955, EC 1.3.1.9). Catalysed by enoyl-[acyl-carrier protein] reductase I: PADK2_16635; enoyl-[acyl-carrier protein] reductase / trans-2-enoyl-CoA reductase (NAD+): PADK2_09605. Alternatively: Hexanoyl-[acp] + NADP+ <=> trans-Hex-2-enoyl-[acp] + NADPH + H+ (R04956, EC 1.3.1.10). Catalysed by enoyl-[acyl-carrier protein] reductase I: PADK2_16635.
9. Hexanoyl-[acp] + Malonyl-[acyl-carrier protein] => 3-Oxooctanoyl-[acp]. Hexanoyl-[acp] + Malonyl-[acyl-carrier protein] <=> 3-Oxooctanoyl-[acp] + CO2 + Acyl-carrier protein (R04957, EC 2.3.1.179, 2.3.1.41). Catalysed by 3-oxoacyl-[acyl-carrier-protein] synthase I: PADK2_00510, PADK2_17665; 3-oxoacyl-[acyl-carrier-protein] synthase II: PADK2_09530, PADK2_18795.
10. 3-Oxooctanoyl-[acp] => (3R)-3-Hydroxyoctanoyl-[acyl-carrier protein]. (3R)-3-Hydroxyoctanoyl-[acyl-carrier protein] + NADP+ <=> 3-Oxooctanoyl-[acp] + NADPH + H+ (R04536, EC 1.1.1.100). Catalysed by 3-oxoacyl-[acyl-carrier protein] reductase: fabG, PADK2_03880, PADK2_18375, PADK2_29360.
11. (3R)-3-Hydroxyoctanoyl-[acyl-carrier protein] => trans-Oct-2-enoyl-[acp]. (3R)-3-Hydroxyoctanoyl-[acyl-carrier protein] <=> trans-Oct-2-enoyl-[acp] + H2O (R04537, EC 4.2.1.59). Catalysed by 3-hydroxyacyl-[acyl-carrier protein] dehydratase / trans-2-decenoyl-[acyl-carrier protein] isomerase: PADK2_17660; 3-hydroxyacyl-[acyl-carrier-protein] dehydratase: fabZ.
12. trans-Oct-2-enoyl-[acp] => Octanoyl-[acp]. Octanoyl-[acp] + NAD+ <=> trans-Oct-2-enoyl-[acp] + NADH + H+ (R04958, EC 1.3.1.9). Catalysed by enoyl-[acyl-carrier protein] reductase I: PADK2_16635; enoyl-[acyl-carrier protein] reductase / trans-2-enoyl-CoA reductase (NAD+): PADK2_09605. Alternatively: Octanoyl-[acp] + NADP+ <=> trans-Oct-2-enoyl-[acp] + NADPH + H+ (R04959, EC 1.3.1.10). Catalysed by enoyl-[acyl-carrier protein] reductase I: PADK2_16635.
13. Octanoyl-[acp] + Malonyl-[acyl-carrier protein] => 3-Oxodecanoyl-[acp]. Octanoyl-[acp] + Malonyl-[acyl-carrier protein] <=> 3-Oxodecanoyl-[acp] + CO2 + Acyl-carrier protein (R04960, EC 2.3.1.179, 2.3.1.41). Catalysed by 3-oxoacyl-[acyl-carrier-protein] synthase I: PADK2_00510, PADK2_17665; 3-oxoacyl-[acyl-carrier-protein] synthase II: PADK2_09530, PADK2_18795.
14. 3-Oxodecanoyl-[acp] => (3R)-3-Hydroxydecanoyl-[acyl-carrier protein]. (3R)-3-Hydroxydecanoyl-[acyl-carrier protein] + NADP+ <=> 3-Oxodecanoyl-[acp] + NADPH (R04534, EC 1.1.1.100). Catalysed by 3-oxoacyl-[acyl-carrier protein] reductase: fabG, PADK2_03880, PADK2_18375, PADK2_29360.
15. (3R)-3-Hydroxydecanoyl-[acyl-carrier protein] => trans-Dec-2-enoyl-[acp]. (3R)-3-Hydroxydecanoyl-[acyl-carrier protein] <=> trans-Dec-2-enoyl-[acp] + H2O (R04535, EC 4.2.1.59). Catalysed by 3-hydroxyacyl-[acyl-carrier protein] dehydratase / trans-2-decenoyl-[acyl-carrier protein] isomerase: PADK2_17660; 3-hydroxyacyl-[acyl-carrier-protein] dehydratase: fabZ.
16. trans-Dec-2-enoyl-[acp] => Decanoyl-[acp]. Decanoyl-[acp] + NAD+ <=> trans-Dec-2-enoyl-[acp] + NADH + H+ (R04961, EC 1.3.1.9). Catalysed by enoyl-[acyl-carrier protein] reductase I: PADK2_16635; enoyl-[acyl-carrier protein] reductase / trans-2-enoyl-CoA reductase (NAD+): PADK2_09605. Alternatively: Decanoyl-[acp] + NADP+ <=> trans-Dec-2-enoyl-[acp] + NADPH + H+ (R04962, EC 1.3.1.10). Catalysed by enoyl-[acyl-carrier protein] reductase I: PADK2_16635.
17. Decanoyl-[acp] + Malonyl-[acyl-carrier protein] => 3-Oxododecanoyl-[acp]. Decanoyl-[acp] + Malonyl-[acyl-carrier protein] <=> 3-Oxododecanoyl-[acp] + CO2 + Acyl-carrier protein (R04963, EC 2.3.1.179, 2.3.1.41). Catalysed by 3-oxoacyl-[acyl-carrier-protein] synthase I: PADK2_00510, PADK2_17665; 3-oxoacyl-[acyl-carrier-protein] synthase II: PADK2_09530, PADK2_18795.
18. 3-Oxododecanoyl-[acp] => (3R)-3-Hydroxydodecanoyl-[acyl-carrier protein]. (3R)-3-Hydroxydodecanoyl-[acyl-carrier protein] + NADP+ <=> 3-Oxododecanoyl-[acp] + NADPH + H+ (R04964, EC 1.1.1.100). Catalysed by 3-oxoacyl-[acyl-carrier protein] reductase: fabG, PADK2_03880, PADK2_18375, PADK2_29360.
19. (3R)-3-Hydroxydodecanoyl-[acyl-carrier protein] => trans-Dodec-2-enoyl-[acp]. (3R)-3-Hydroxydodecanoyl-[acyl-carrier protein] <=> trans-Dodec-2-enoyl-[acp] + H2O (R04965, EC 4.2.1.59). Catalysed by 3-hydroxyacyl-[acyl-carrier protein] dehydratase / trans-2-decenoyl-[acyl-carrier protein] isomerase: PADK2_17660; 3-hydroxyacyl-[acyl-carrier-protein] dehydratase: fabZ.
20. trans-Dodec-2-enoyl-[acp] => Dodecanoyl-[acyl-carrier protein]. Dodecanoyl-[acyl-carrier protein] + NAD+ <=> trans-Dodec-2-enoyl-[acp] + NADH + H+ (R04724, EC 1.3.1.9). Catalysed by enoyl-[acyl-carrier protein] reductase I: PADK2_16635; enoyl-[acyl-carrier protein] reductase / trans-2-enoyl-CoA reductase (NAD+): PADK2_09605. Alternatively: Dodecanoyl-[acyl-carrier protein] + NADP+ <=> trans-Dodec-2-enoyl-[acp] + NADPH + H+ (R04725, EC 1.3.1.10). Catalysed by enoyl-[acyl-carrier protein] reductase I: PADK2_16635.
21. Dodecanoyl-[acyl-carrier protein] + Malonyl-[acyl-carrier protein] => 3-Oxotetradecanoyl-[acp]. Dodecanoyl-[acyl-carrier protein] + Malonyl-[acyl-carrier protein] <=> 3-Oxotetradecanoyl-[acp] + CO2 + Acyl-carrier protein (R04726, EC 2.3.1.179, 2.3.1.41). Catalysed by 3-oxoacyl-[acyl-carrier-protein] synthase I: PADK2_00510, PADK2_17665; 3-oxoacyl-[acyl-carrier-protein] synthase II: PADK2_09530, PADK2_18795.
22. 3-Oxotetradecanoyl-[acp] => (3R)-3-Hydroxytetradecanoyl-[acyl-carrier protein]. (3R)-3-Hydroxytetradecanoyl-[acyl-carrier protein] + NADP+ <=> 3-Oxotetradecanoyl-[acp] + NADPH + H+ (R04566, EC 1.1.1.100). Catalysed by 3-oxoacyl-[acyl-carrier protein] reductase: fabG, PADK2_03880, PADK2_18375, PADK2_29360.
23. (3R)-3-Hydroxytetradecanoyl-[acyl-carrier protein] => trans-Tetradec-2-enoyl-[acp]. (3R)-3-Hydroxytetradecanoyl-[acyl-carrier protein] <=> trans-Tetradec-2-enoyl-[acp] + H2O (R04568, EC 4.2.1.59). Catalysed by 3-hydroxyacyl-[acyl-carrier protein] dehydratase / trans-2-decenoyl-[acyl-carrier protein] isomerase: PADK2_17660; 3-hydroxyacyl-[acyl-carrier-protein] dehydratase: fabZ.
24. trans-Tetradec-2-enoyl-[acp] => Tetradecanoyl-[acp]. Tetradecanoyl-[acp] + NAD+ <=> trans-Tetradec-2-enoyl-[acp] + NADH + H+ (R04966, EC 1.3.1.9). Catalysed by enoyl-[acyl-carrier protein] reductase I: PADK2_16635; enoyl-[acyl-carrier protein] reductase / trans-2-enoyl-CoA reductase (NAD+): PADK2_09605. Alternatively: Tetradecanoyl-[acp] + NADP+ <=> trans-Tetradec-2-enoyl-[acp] + NADPH + H+ (R04967, EC 1.3.1.10). Catalysed by enoyl-[acyl-carrier protein] reductase I: PADK2_16635.
25. Tetradecanoyl-[acp] + Malonyl-[acyl-carrier protein] => 3-Oxohexadecanoyl-[acp]. Tetradecanoyl-[acp] + Malonyl-[acyl-carrier protein] <=> 3-Oxohexadecanoyl-[acp] + CO2 + Acyl-carrier protein (R04968, EC 2.3.1.179, 2.3.1.41). Catalysed by 3-oxoacyl-[acyl-carrier-protein] synthase I: PADK2_00510, PADK2_17665; 3-oxoacyl-[acyl-carrier-protein] synthase II: PADK2_09530, PADK2_18795.
26. 3-Oxohexadecanoyl-[acp] => (3R)-3-Hydroxypalmitoyl-[acyl-carrier protein]. (3R)-3-Hydroxypalmitoyl-[acyl-carrier protein] + NADP+ <=> 3-Oxohexadecanoyl-[acp] + NADPH + H+ (R04543, EC 1.1.1.100). Catalysed by 3-oxoacyl-[acyl-carrier protein] reductase: fabG, PADK2_03880, PADK2_18375, PADK2_29360.
27. (3R)-3-Hydroxypalmitoyl-[acyl-carrier protein] => trans-Hexadec-2-enoyl-[acp]. (3R)-3-Hydroxypalmitoyl-[acyl-carrier protein] <=> trans-Hexadec-2-enoyl-[acp] + H2O (R04544, EC 4.2.1.59). Catalysed by 3-hydroxyacyl-[acyl-carrier protein] dehydratase / trans-2-decenoyl-[acyl-carrier protein] isomerase: PADK2_17660; 3-hydroxyacyl-[acyl-carrier-protein] dehydratase: fabZ.
28. trans-Hexadec-2-enoyl-[acp] => Hexadecanoyl-[acp]. Hexadecanoyl-[acp] + NAD+ <=> trans-Hexadec-2-enoyl-[acp] + NADH + H+ (R04969, EC 1.3.1.9). Catalysed by enoyl-[acyl-carrier protein] reductase I: PADK2_16635; enoyl-[acyl-carrier protein] reductase / trans-2-enoyl-CoA reductase (NAD+): PADK2_09605. Alternatively: Hexadecanoyl-[acp] + NADP+ <=> trans-Hexadec-2-enoyl-[acp] + NADPH + H+ (R04970, EC 1.3.1.10). Catalysed by enoyl-[acyl-carrier protein] reductase I: PADK2_16635.

## beta-Oxidation (module M00087, complete in this genome)
1. Palmitoyl-CoA => trans-Hexadec-2-enoyl-CoA. Palmitoyl-CoA + FAD <=> trans-Hexadec-2-enoyl-CoA + FADH2 (R01279, EC 1.3.8.7, 1.3.8.8, 1.3.99.-). Catalysed by acyl-CoA dehydrogenase: PADK2_12480, PADK2_18045, PADK2_21305, PADK2_26385, PADK2_26465; long-chain-acyl-CoA dehydrogenase: PADK2_19705, PADK2_23105; acyl-CoA dehydrogenase: fadE (PADK2_10340).
2. trans-Hexadec-2-enoyl-CoA <=> (S)-3-Hydroxyhexadecanoyl-CoA. (S)-3-Hydroxyhexadecanoyl-CoA <=> trans-Hexadec-2-enoyl-CoA + H2O (R04738, EC 4.2.1.17). Catalysed by enoyl-CoA hydratase: PADK2_06385, PADK2_17565; 3-hydroxyacyl-CoA dehydrogenase / enoyl-CoA hydratase / 3-hydroxybutyryl-CoA epimerase: PADK2_17005; 3-hydroxyacyl-CoA dehydrogenase / enoyl-CoA hydratase / 3-hydroxybutyryl-CoA epimerase / enoyl-CoA isomerase: fadB (PADK2_09275).
3. (S)-3-Hydroxyhexadecanoyl-CoA <=> 3-Oxopalmitoyl-CoA. (S)-3-Hydroxyhexadecanoyl-CoA + NAD+ <=> 3-Oxopalmitoyl-CoA + NADH + H+ (R04737, EC 1.1.1.35). Catalysed by 3-hydroxyacyl-CoA dehydrogenase / enoyl-CoA hydratase / 3-hydroxybutyryl-CoA epimerase: PADK2_17005; 3-hydroxyacyl-CoA dehydrogenase / enoyl-CoA hydratase / 3-hydroxybutyryl-CoA epimerase / enoyl-CoA isomerase: fadB.
4. 3-Oxopalmitoyl-CoA <=> Tetradecanoyl-CoA + Acetyl-CoA. Tetradecanoyl-CoA + Acetyl-CoA <=> CoA + 3-Oxopalmitoyl-CoA (R03991, EC 2.3.1.16). Catalysed by acetyl-CoA acyltransferase: PADK2_06990, fadA (PADK2_09280), PADK2_09660.
5. Tetradecanoyl-CoA => trans-Tetradec-2-enoyl-CoA. Tetradecanoyl-CoA + FAD <=> trans-Tetradec-2-enoyl-CoA + FADH2 (R03990, EC 1.3.8.7, 1.3.8.8, 1.3.99.-). Catalysed by acyl-CoA dehydrogenase: PADK2_12480, PADK2_18045, PADK2_21305, PADK2_26385, PADK2_26465; long-chain-acyl-CoA dehydrogenase: PADK2_19705, PADK2_23105; acyl-CoA dehydrogenase: fadE.
6. trans-Tetradec-2-enoyl-CoA <=> (S)-3-Hydroxytetradecanoyl-CoA. (S)-3-Hydroxytetradecanoyl-CoA <=> trans-Tetradec-2-enoyl-CoA + H2O (R04740, EC 4.2.1.17). Catalysed by enoyl-CoA hydratase: PADK2_06385, PADK2_17565; 3-hydroxyacyl-CoA dehydrogenase / enoyl-CoA hydratase / 3-hydroxybutyryl-CoA epimerase: PADK2_17005; 3-hydroxyacyl-CoA dehydrogenase / enoyl-CoA hydratase / 3-hydroxybutyryl-CoA epimerase / enoyl-CoA isomerase: fadB.
7. (S)-3-Hydroxytetradecanoyl-CoA <=> 3-Oxotetradecanoyl-CoA. (S)-3-Hydroxytetradecanoyl-CoA + NAD+ <=> 3-Oxotetradecanoyl-CoA + NADH (R04739, EC 1.1.1.35). Catalysed by 3-hydroxyacyl-CoA dehydrogenase / enoyl-CoA hydratase / 3-hydroxybutyryl-CoA epimerase: PADK2_17005; 3-hydroxyacyl-CoA dehydrogenase / enoyl-CoA hydratase / 3-hydroxybutyryl-CoA epimerase / enoyl-CoA isomerase: fadB.
8. 3-Oxotetradecanoyl-CoA <=> Lauroyl-CoA + Acetyl-CoA. Lauroyl-CoA + Acetyl-CoA <=> CoA + 3-Oxotetradecanoyl-CoA (R03858, EC 2.3.1.16). Catalysed by acetyl-CoA acyltransferase: PADK2_06990, fadA, PADK2_09660.
9. Lauroyl-CoA => 2-trans-Dodecenoyl-CoA. Lauroyl-CoA + FAD <=> 2-trans-Dodecenoyl-CoA + FADH2 (R03857, EC 1.3.8.7, 1.3.8.8, 1.3.99.-). Catalysed by acyl-CoA dehydrogenase: PADK2_12480, PADK2_18045, PADK2_21305, PADK2_26385, PADK2_26465; long-chain-acyl-CoA dehydrogenase: PADK2_19705, PADK2_23105; acyl-CoA dehydrogenase: fadE.
10. 2-trans-Dodecenoyl-CoA <=> (S)-3-Hydroxydodecanoyl-CoA. (S)-3-Hydroxydodecanoyl-CoA <=> 2-trans-Dodecenoyl-CoA + H2O (R04170, EC 4.2.1.17). Catalysed by enoyl-CoA hydratase: PADK2_06385, PADK2_17565; 3-hydroxyacyl-CoA dehydrogenase / enoyl-CoA hydratase / 3-hydroxybutyryl-CoA epimerase: PADK2_17005; 3-hydroxyacyl-CoA dehydrogenase / enoyl-CoA hydratase / 3-hydroxybutyryl-CoA epimerase / enoyl-CoA isomerase: fadB.
11. (S)-3-Hydroxydodecanoyl-CoA <=> 3-Oxododecanoyl-CoA. (S)-3-Hydroxydodecanoyl-CoA + NAD+ <=> 3-Oxododecanoyl-CoA + NADH + H+ (R04741, EC 1.1.1.35). Catalysed by 3-hydroxyacyl-CoA dehydrogenase / enoyl-CoA hydratase / 3-hydroxybutyryl-CoA epimerase: PADK2_17005; 3-hydroxyacyl-CoA dehydrogenase / enoyl-CoA hydratase / 3-hydroxybutyryl-CoA epimerase / enoyl-CoA isomerase: fadB.
12. 3-Oxododecanoyl-CoA <=> Decanoyl-CoA + Acetyl-CoA. Decanoyl-CoA + Acetyl-CoA <=> CoA + 3-Oxododecanoyl-CoA (R04742, EC 2.3.1.16). Catalysed by acetyl-CoA acyltransferase: PADK2_06990, fadA, PADK2_09660.
13. Decanoyl-CoA => trans-Dec-2-enoyl-CoA. Decanoyl-CoA + FAD <=> trans-Dec-2-enoyl-CoA + FADH2 (R04754, EC 1.3.8.7, 1.3.8.8, 1.3.99.-). Catalysed by acyl-CoA dehydrogenase: PADK2_12480, PADK2_18045, PADK2_21305, PADK2_26385, PADK2_26465; long-chain-acyl-CoA dehydrogenase: PADK2_19705, PADK2_23105; acyl-CoA dehydrogenase: fadE.
14. trans-Dec-2-enoyl-CoA <=> (S)-Hydroxydecanoyl-CoA. (S)-Hydroxydecanoyl-CoA <=> trans-Dec-2-enoyl-CoA + H2O (R04744, EC 4.2.1.17). Catalysed by enoyl-CoA hydratase: PADK2_06385, PADK2_17565; 3-hydroxyacyl-CoA dehydrogenase / enoyl-CoA hydratase / 3-hydroxybutyryl-CoA epimerase: PADK2_17005; 3-hydroxyacyl-CoA dehydrogenase / enoyl-CoA hydratase / 3-hydroxybutyryl-CoA epimerase / enoyl-CoA isomerase: fadB.
15. (S)-Hydroxydecanoyl-CoA <=> 3-Oxodecanoyl-CoA. Reaction R04743. No gene is listed for this step.
16. 3-Oxodecanoyl-CoA <=> Octanoyl-CoA + Acetyl-CoA. Octanoyl-CoA + Acetyl-CoA <=> CoA + 3-Oxodecanoyl-CoA (R03778, EC 2.3.1.16). Catalysed by acetyl-CoA acyltransferase: PADK2_06990, fadA, PADK2_09660.
17. Octanoyl-CoA => trans-Oct-2-enoyl-CoA. Octanoyl-CoA + FAD <=> trans-Oct-2-enoyl-CoA + FADH2 (R03777, EC 1.3.8.7, 1.3.8.8, 1.3.99.-). Catalysed by acyl-CoA dehydrogenase: PADK2_12480, PADK2_18045, PADK2_21305, PADK2_26385, PADK2_26465; long-chain-acyl-CoA dehydrogenase: PADK2_19705, PADK2_23105; acyl-CoA dehydrogenase: fadE.
18. trans-Oct-2-enoyl-CoA <=> (S)-3-Hydroxyoctanoyl-CoA. (S)-3-Hydroxyoctanoyl-CoA <=> trans-Oct-2-enoyl-CoA + H2O (R04746, EC 4.2.1.17). Catalysed by enoyl-CoA hydratase: PADK2_06385, PADK2_17565; 3-hydroxyacyl-CoA dehydrogenase / enoyl-CoA hydratase / 3-hydroxybutyryl-CoA epimerase: PADK2_17005; 3-hydroxyacyl-CoA dehydrogenase / enoyl-CoA hydratase / 3-hydroxybutyryl-CoA epimerase / enoyl-CoA isomerase: fadB.
19. (S)-3-Hydroxyoctanoyl-CoA <=> 3-Oxooctanoyl-CoA. (S)-3-Hydroxyoctanoyl-CoA + NAD+ <=> 3-Oxooctanoyl-CoA + NADH + H+ (R04745, EC 1.1.1.35). Catalysed by 3-hydroxyacyl-CoA dehydrogenase / enoyl-CoA hydratase / 3-hydroxybutyryl-CoA epimerase: PADK2_17005; 3-hydroxyacyl-CoA dehydrogenase / enoyl-CoA hydratase / 3-hydroxybutyryl-CoA epimerase / enoyl-CoA isomerase: fadB.
20. 3-Oxooctanoyl-CoA <=> Hexanoyl-CoA + Acetyl-CoA. Hexanoyl-CoA + Acetyl-CoA <=> CoA + 3-Oxooctanoyl-CoA (R04747, EC 2.3.1.16). Catalysed by acetyl-CoA acyltransferase: PADK2_06990, fadA, PADK2_09660.
21. Hexanoyl-CoA => trans-Hex-2-enoyl-CoA. Hexanoyl-CoA + FAD <=> trans-Hex-2-enoyl-CoA + FADH2 (R04751, EC 1.3.8.1, 1.3.8.7, 1.3.8.8, 1.3.99.-). Catalysed by butyryl-CoA dehydrogenase: PADK2_12470; acyl-CoA dehydrogenase: PADK2_12480, PADK2_18045, PADK2_21305, PADK2_26385, PADK2_26465; long-chain-acyl-CoA dehydrogenase: PADK2_19705, PADK2_23105; acyl-CoA dehydrogenase: fadE.
22. trans-Hex-2-enoyl-CoA <=> (S)-Hydroxyhexanoyl-CoA. (S)-Hydroxyhexanoyl-CoA <=> trans-Hex-2-enoyl-CoA + H2O (R04749, EC 4.2.1.17). Catalysed by enoyl-CoA hydratase: PADK2_06385, PADK2_17565; 3-hydroxyacyl-CoA dehydrogenase / enoyl-CoA hydratase / 3-hydroxybutyryl-CoA epimerase: PADK2_17005; 3-hydroxyacyl-CoA dehydrogenase / enoyl-CoA hydratase / 3-hydroxybutyryl-CoA epimerase / enoyl-CoA isomerase: fadB.
23. (S)-Hydroxyhexanoyl-CoA <=> 3-Oxohexanoyl-CoA. (S)-Hydroxyhexanoyl-CoA + NAD+ <=> 3-Oxohexanoyl-CoA + NADH + H+ (R04748, EC 1.1.1.35). Catalysed by 3-hydroxyacyl-CoA dehydrogenase / enoyl-CoA hydratase / 3-hydroxybutyryl-CoA epimerase: PADK2_17005; 3-hydroxyacyl-CoA dehydrogenase / enoyl-CoA hydratase / 3-hydroxybutyryl-CoA epimerase / enoyl-CoA isomerase: fadB.
24. 3-Oxohexanoyl-CoA <=> Butanoyl-CoA + Acetyl-CoA. Acetyl-CoA + Butanoyl-CoA <=> CoA + 3-Oxohexanoyl-CoA (R01177, EC 2.3.1.16, 2.3.1.9). Catalysed by acetyl-CoA C-acetyltransferase: PADK2_04700, PADK2_12465, PADK2_15645, PADK2_17010, PADK2_25400; acetyl-CoA acyltransferase: PADK2_06990, fadA, PADK2_09660.
25. Butanoyl-CoA <=> Crotonoyl-CoA. Butanoyl-CoA + FAD <=> FADH2 + Crotonoyl-CoA (R01175, EC 1.3.8.1, 1.3.8.7, 1.3.99.-). Catalysed by butyryl-CoA dehydrogenase: PADK2_12470; acyl-CoA dehydrogenase: PADK2_12480, PADK2_18045, PADK2_21305, PADK2_26385, PADK2_26465; acyl-CoA dehydrogenase: fadE.
26. Crotonoyl-CoA <=> (S)-3-Hydroxybutanoyl-CoA. (S)-3-Hydroxybutanoyl-CoA <=> Crotonoyl-CoA + H2O (R03026, EC 4.2.1.17). Catalysed by enoyl-CoA hydratase: PADK2_06385, PADK2_17565; 3-hydroxyacyl-CoA dehydrogenase / enoyl-CoA hydratase / 3-hydroxybutyryl-CoA epimerase: PADK2_17005; 3-hydroxyacyl-CoA dehydrogenase / enoyl-CoA hydratase / 3-hydroxybutyryl-CoA epimerase / enoyl-CoA isomerase: fadB.
27. (S)-3-Hydroxybutanoyl-CoA <=> Acetoacetyl-CoA. (S)-3-Hydroxybutanoyl-CoA + NAD+ <=> Acetoacetyl-CoA + NADH + H+ (R01975, EC 1.1.1.35). Catalysed by 3-hydroxyacyl-CoA dehydrogenase / enoyl-CoA hydratase / 3-hydroxybutyryl-CoA epimerase: PADK2_17005; 3-hydroxyacyl-CoA dehydrogenase / enoyl-CoA hydratase / 3-hydroxybutyryl-CoA epimerase / enoyl-CoA isomerase: fadB.
28. Acetoacetyl-CoA <=> Acetyl-CoA. 2 Acetyl-CoA <=> CoA + Acetoacetyl-CoA (R00238, EC 2.3.1.16, 2.3.1.9). Catalysed by acetyl-CoA C-acetyltransferase: PADK2_04700, PADK2_12465, PADK2_15645, PADK2_17010, PADK2_25400; acetyl-CoA acyltransferase: PADK2_06990, fadA, PADK2_09660.

## Fatty acid biosynthesis, initiation (module M00082, complete in this genome)
1. Acetyl-CoA => Malonyl-CoA. ATP + Acetyl-CoA + HCO3- <=> ADP + Orthophosphate + Malonyl-CoA (R00742, EC 6.4.1.2). Catalysed by acetyl-CoA carboxylase, biotin carboxylase subunit: PADK2_02485, PADK2_25725; acetyl-CoA carboxylase carboxyl transferase subunit alpha: PADK2_06145; acetyl-CoA carboxylase carboxyl transferase subunit beta: PADK2_08775; acetyl-CoA carboxylase biotin carboxyl carrier protein: PADK2_02480, PADK2_25720.
2. Malonyl-CoA => Malonyl-[acyl-carrier protein]. Malonyl-CoA + Acyl-carrier protein <=> CoA + Malonyl-[acyl-carrier protein] (R01626, EC 2.3.1.39). Catalysed by [acyl-carrier-protein] S-malonyltransferase: PADK2_09515.
3. From the substrate of step 1: Acetyl-CoA => Acetyl-[acyl-carrier protein]. Reaction R01624. No gene is listed for this step.
4. Acetyl-[acyl-carrier protein] + Malonyl-[acyl-carrier protein] => Acetoacetyl-[acp]. Reaction R04355 (PADK2_00510, PADK2_17665, PADK2_09530, PADK2_18795), as in step 1 of module M00083.
* Alternative to steps 3-4: Acetyl-CoA + Malonyl-[acyl-carrier protein] => Acetoacetyl-[acp]. Acetyl-CoA + Malonyl-[acyl-carrier protein] <=> Acetoacetyl-[acp] + CoA + CO2 (R10707, EC 2.3.1.180). Catalysed by 3-oxoacyl-[acyl-carrier-protein] synthase III: PADK2_07605; acetoacetyl-[acyl-carrier protein] synthase: PADK2_27380.

## Further reactions
* Hexadecanoic acid => Palmitoyl-CoA. ATP + Hexadecanoic acid + CoA <=> AMP + Palmitoyl-CoA + Diphosphate (R01280, EC 6.2.1.3). Catalysed by long-chain-fatty-acid---CoA ligase: PADK2_07785, PADK2_07790, PADK2_17625.
* Hexadecanoyl-[acp] => 3-Oxostearoyl-[acp]. Hexadecanoyl-[acp] + Malonyl-[acyl-carrier protein] <=> 3-Oxostearoyl-[acp] + Acyl-carrier protein + CO2 (R07762, EC 2.3.1.179, 2.3.1.41). Catalysed by 3-oxoacyl-[acyl-carrier-protein] synthase I: PADK2_00510, PADK2_17665; 3-oxoacyl-[acyl-carrier-protein] synthase II: PADK2_09530, PADK2_18795.
* 3-Oxostearoyl-[acp] => (3R)-3-Hydroxyoctadecanoyl-[acyl-carrier protein]. 3-Oxostearoyl-[acp] + NADPH + H+ <=> (3R)-3-Hydroxyoctadecanoyl-[acyl-carrier protein] + NADP+ (R07763, EC 1.1.1.100). Catalysed by 3-oxoacyl-[acyl-carrier protein] reductase: fabG, PADK2_03880, PADK2_18375, PADK2_29360.
* (3R)-3-Hydroxyoctadecanoyl-[acyl-carrier protein] => (2E)-Octadecenoyl-[acp]. (3R)-3-Hydroxyoctadecanoyl-[acyl-carrier protein] <=> (2E)-Octadecenoyl-[acp] + H2O (R07764, EC 2.3.1.-, 4.2.1.-). Catalysed by 3-hydroxyacyl-[acyl-carrier-protein] dehydratase: fabZ.
* (2E)-Octadecenoyl-[acp] => Octadecanoyl-[acyl-carrier protein]. (2E)-Octadecenoyl-[acp] + NADH + H+ <=> Octadecanoyl-[acyl-carrier protein] + NAD+ (R07765, EC 1.3.1.9). Catalysed by enoyl-[acyl-carrier protein] reductase I: PADK2_16635.
* Links Stearoyl-CoA and Oleoyl-CoA. Stearoyl-CoA + 2 Ferrocytochrome b5 + Oxygen + 2 H+ <=> Oleoyl-CoA + 2 Ferricytochrome b5 + 2 H2O (R02222, EC 1.14.19.1). Catalysed by stearoyl-CoA desaturase (Delta-9 desaturase): PADK2_01420.
* Links Stearoyl-CoA and Oleoyl-CoA. Stearoyl-CoA + NADPH + H+ + Oxygen <=> Oleoyl-CoA + NADP+ + 2 H2O (R12048, EC 1.14.19.-). Catalysed by NADPH-dependent stearoyl-CoA 9-desaturase: PADK2_25930; stearoyl-CoA 9-desaturase NADPH oxidoreductase: PADK2_25935.

## Modules complete in this genome
* beta-Oxidation, acyl-CoA synthesis (M00086)
* Fatty acid biosynthesis, initiation (M00082)
* Fatty acid biosynthesis, elongation (M00083)
* beta-Oxidation (M00087)
